One subsystem of iCre1355_hetero (FarukEfe/McMasterU-iGEM-2025-Modelling), a genome-scale metabolic model of Chlamydomonas reinhardtii: 129 reactions and 76 genes.

1. reduced glutathione transport via diffusion, mitchondria
   Reduced glutathione [cytosol] <=> Reduced glutathione [mitochondria]

2. 1-Aminocyclopropane-1-carboxylate transport, mitochondria
   1-Aminocyclopropane-1-carboxylate [cytosol] <=> 1-Aminocyclopropane-1-carboxylate [mitochondria]

3. 2,3-Dihydroxy-3-methylbutanoate transport, mitochondria
   (R)-2,3-Dihydroxy-3-methylbutanoate [cytosol] <=> (R)-2,3-Dihydroxy-3-methylbutanoate [mitochondria]

4. 2-Dehydropantoate transport, mitochondria
   2-Dehydropantoate [cytosol] <=> 2-Dehydropantoate [mitochondria]

5. glycerate transport, mitochondria
   D-Glycerate 2-phosphate [cytosol] <=> D-Glycerate 2-phosphate [mitochondria]

6. 3-(4-hydroxyphenyl)pyruvate mitochondrial transport via proton symport
   3-(4-Hydroxyphenyl)pyruvate [cytosol] + H+ [cytosol] <=> 3-(4-Hydroxyphenyl)pyruvate [mitochondria] + H+ [mitochondria]

7. 3-Methyl-2-oxopentanoate transport, diffusion, mitochondria
   (S)-3-Methyl-2-oxopentanoate [cytosol] <=> (S)-3-Methyl-2-oxopentanoate [mitochondria]

8. 4-aminobutanoate transport via diffusion, mitochondria
   4-Aminobutanoate [cytosol] <=> 4-Aminobutanoate [mitochondria]

9. 4-Methyl-2-oxopentanoate transport via diffusion, mitochondria
   4-Methyl-2-oxopentanoate [cytosol] <=> 4-Methyl-2-oxopentanoate [mitochondria]

10. 5-Formyltetrahydrofolate uptake carrier, mitochondria
   5-Formyltetrahydrofolate [cytosol] + H+ [cytosol] <=> 5-Formyltetrahydrofolate [mitochondria] + H+ [mitochondria]
   Genes: Cre01.g007737.t1.1

11. 5-Methylthioadenosine transport via diffusion, mitochondria
   5-Methylthioadenosine [cytosol] <=> 5-Methylthioadenosine [mitochondria]

12. Acetoacetate transport via diffusion, mitochondria
   Acetoacetate [cytosol] <=> Acetoacetate [mitochondria]

13. Acetyl-CoA:CoA antiporter, mitochondrial
   Acetyl-CoA [cytosol] + CoA [mitochondria] <=> Acetyl-CoA [mitochondria] + CoA [cytosol]
   Genes: Cre07.g339554.t1.2

14. acetate transport, mitochondrial
   Acetate [cytosol] <=> Acetate [mitochondria]

15. Equilibrative nucleoside transporter, mitochondrial
   Adenosine [cytosol] <=> Adenosine [mitochondria]
   Genes: Cre16.g690319.t1.1

16. beta-alanine transport, mitochondria
   beta-Alanine [cytosol] <=> beta-Alanine [mitochondria]

17. Neutral amino acid transporter (ala-L), mitochondrial
   L-Alanine [cytosol] + Sodium [cytosol] <=> L-Alanine [mitochondria] + Sodium [mitochondria]
   Genes: Cre02.g112000.t1.1

18. Amino acid transporter (ala-L), mitochondrial
   L-Alanine [cytosol] + H+ [cytosol] <=> L-Alanine [mitochondria] + H+ [mitochondria]
   Genes: Cre01.g041050.t1.1 or Cre01.g041050.t2.1 or Cre07.g329050.t1.2

19. Allantoin permease, mitochondrial
   Allantoin [cytosol] + H+ [cytosol] <=> Allantoin [mitochondria] + 2 H+ [mitochondria]
   Genes: Cre09.g389356.t1.1

20. allantoate transport via diffusion, mitochondria
   Allantoate [cytosol] <=> Allantoate [mitochondria]

21. S-Adenosylmethioninamine transport via diffusion, mitochondria
   S-Adenosylmethioninamine [cytosol] <=> S-Adenosylmethioninamine [mitochondria]

22. S-Adenosyl-L-methionine reversible transport, mitochondrial
   S-Adenosyl-L-homocysteine [cytosol] + S-Adenosyl-L-methionine [mitochondria] <=> S-Adenosyl-L-homocysteine [mitochondria] + S-Adenosyl-L-methionine [cytosol]
   Genes: Cre06.g286250.t1.2

23. Asparagine/Na+ symporter, mitochondrial
   L-Asparagine [cytosol] + Sodium [cytosol] <=> L-Asparagine [mitochondria] + Sodium [mitochondria] + H+ [mitochondria]
   Genes: Cre02.g112000.t1.1

24. Asparagine/H+ symporter, mitochondrial
   L-Asparagine [cytosol] + H+ [cytosol] <=> L-Asparagine [mitochondria] + 2 H+ [mitochondria]
   Genes: Cre13.g572200.t1.2

25. Aspartate:Na+ symporter, mitochondrial
   L-Aspartate [cytosol] + Sodium [cytosol] <=> L-Aspartate [mitochondria] + Sodium [mitochondria]
   Genes: Cre10.g456400.t1.1 or Cre10.g456400.t2.1

26. Amino acid transporter (asp-L), mitochondrial
   L-Aspartate [cytosol] + H+ [cytosol] <=> L-Aspartate [mitochondria] + H+ [mitochondria]
   Genes: Cre06.g264450.t1.2

27. citrulline transport via diffusion, mitochondria
   L-Citrulline [cytosol] <=> L-Citrulline [mitochondria]

28. CO2 transport, mitochondrial
   CO2 [cytosol] <=> CO2 [mitochondria]

29. CoA transporter
   CoA [cytosol] <=> CoA [mitochondria]

30. Deoxynucleotide carrier (datp), mitochondrial
   dADP [cytosol] + dATP [mitochondria] <=> dADP [mitochondria] + dATP [cytosol]
   Genes: Cre03.g200543.t1.1

31. Deoxynucleotide carrier (dctp), mitochondrial
   dCDP [cytosol] + dCTP [mitochondria] <=> dCDP [mitochondria] + dCTP [cytosol]
   Genes: Cre03.g200543.t1.1

32. Deoxynucleotide carrier (dgtp), mitochondrial
   dGDP [cytosol] + dGTP [mitochondria] <=> dGDP [mitochondria] + dGTP [cytosol] + H+ [mitochondria]
   Genes: Cre03.g200543.t1.1

33. (S)-Dihydroorotate transport via diffusion, mitochondria
   (S)-Dihydroorotate [cytosol] <=> (S)-Dihydroorotate [mitochondria] + H+ [mitochondria]

34. D-lactate transport, mitochondrial
   H+ [cytosol] + D-Lactate [cytosol] <=> H+ [mitochondria] + D-Lactate [mitochondria]

35. Deoxynucleotide carrier (dttp), mitochondrial
   dTDP [cytosol] + dTTP [mitochondria] <=> dTDP [mitochondria] + dTTP [cytosol]
   Genes: Cre03.g200543.t1.1

36. ethanol transport to mitochondria (diffusion)
   Ethanol [cytosol] <=> Ethanol [mitochondria]

37. butanoyl-CoA transport (mitochondria)
   Butanoyl-CoA [cytosol] <=> Butanoyl-CoA [mitochondria]

38. FADH2 transport, mitochondria
   FADH2 [cytosol] <=> FADH2 [mitochondria]

39. FAD transport by free diffusion, mitochondria
   FAD [cytosol] <=> FAD [mitochondria]

40. farnesyl pyrophosphate transport, mitochondria
   trans,trans-Farnesyl diphosphate [cytosol] <=> trans,trans-Farnesyl diphosphate [mitochondria]

41. glycolate transport, mitochondria
   Glycolate [cytosol] <=> Glycolate [mitochondria]

42. Neutral amino acid transporter (gly), mitochondrial
   Glycine [cytosol] + Sodium [cytosol] <=> Glycine [mitochondria] + Sodium [mitochondria]
   Genes: Cre02.g112000.t1.1

43. Amino acid transporter (gly), mitochondrial
   Glycine [cytosol] + H+ [cytosol] <=> Glycine [mitochondria] + H+ [mitochondria]
   Genes: Cre01.g041050.t1.1 or Cre01.g041050.t2.1 or Cre07.g329050.t1.2

44. GMP transport, mitochondria
   GMP [cytosol] <=> GMP [mitochondria] + H+ [mitochondria]

45. hydrogen peroxide transport via diffusion, mitochondria
   Hydrogen peroxide [cytosol] <=> Hydrogen peroxide [mitochondria]

46. H2O transport, mitochondrial
   H2O [cytosol] <=> H2O [mitochondria]
   Genes: Cre12.g549300.t1.2 or Cre17.g711250.t1.2

47. hydrogen transport, mitochondria
   H2 [cytosol] <=> H2 [mitochondria]

48. homocysteine transport, mitochondria
   L-Homocysteine [cytosol] <=> L-Homocysteine [mitochondria]

49. Hydroxymethylglutaryl-CoA reversible mitochondrial transport
   Hydroxymethylglutaryl-CoA [cytosol] <=> Hydroxymethylglutaryl-CoA [mitochondria]

50. Vacuolar amino acid transporter (ile-L), mitochondrial
   L-Isoleucine [cytosol] + H+ [cytosol] <=> L-Isoleucine [mitochondria] + H+ [mitochondria]
   Genes: Cre13.g572200.t1.2

51. Vacuolar amino acid transporter (leu-L), mitochondrial
   L-Leucine [cytosol] + H+ [cytosol] <=> L-Leucine [mitochondria] + H+ [mitochondria]
   Genes: Cre13.g572200.t1.2

52. 5,10-Methenyltetrahydrofolate uptake carrier, mitochondria
   5,10-Methenyltetrahydrofolate [cytosol] + H+ [cytosol] <=> 5,10-Methenyltetrahydrofolate [mitochondria] + H+ [mitochondria]
   Genes: Cre01.g007737.t1.1

53. methionine transport, mitochondria
   L-Methionine [cytosol] <=> L-Methionine [mitochondria]

54. 5,10-Methylenetetrahydrofolate uptake carrier, mitochondria
   5,10-Methylenetetrahydrofolate [cytosol] + H+ [cytosol] <=> 5,10-Methylenetetrahydrofolate [mitochondria] + H+ [mitochondria]
   Genes: Cre01.g007737.t1.1

55. Na+/H+ antiporter, mitochondrial
   H+ [mitochondria] + Sodium [cytosol] <=> H+ [cytosol] + Sodium [mitochondria]
   Genes: Cre16.g671250.t1.2 or Cre09.g395288.t1.1

56. Voltage-sensitive Na+ channel, mitochondrial
   Sodium [cytosol] <=> Sodium [mitochondria]
   Genes: Cre16.g665100.t1.1

57. nad transport, mitochondrial
   NAD+ [cytosol] <=> NAD+ [mitochondria]

58. ammonia transport, mitochondria
   Ammonium [cytosol] + H+ [cytosol] <=> Ammonium [mitochondria] + H+ [mitochondria]
   Genes: Cre13.g569850.t1.2 or Cre02.g111050.t1.1 or Cre03.g159254.t1.2 or Cre03.g159254.t2.1 or Cre07.g355650.t1.1 or Cre09.g400750.t1.2 or Cre14.g629920.t1.1 or Cre06.g293051.t1.1 or Cre12.g531000.t1.2 or Cre12.g531000.t2.1

59. O2 transport (diffusion)
   O2 [cytosol] <=> O2 [mitochondria]

60. Dicarboxylate/tricarboxylate carrier (oaa:icit), mitochondrial
   Oxaloacetate [cytosol] + Isocitrate [mitochondria] <=> Oxaloacetate [mitochondria] + Isocitrate [cytosol]
   Genes: Cre16.g672650.t1.2

61. Dicarboxylate/tricarboxylate carrier (akg:icit), mitochondrial
   2-Oxoglutarate [cytosol] + Isocitrate [mitochondria] <=> 2-Oxoglutarate [mitochondria] + Isocitrate [cytosol]
   Genes: Cre16.g672650.t1.2

62. 2-oxoglutarate transport to mitochondriat by sodium-ion symport
   2-Oxoglutarate [cytosol] + Sodium [cytosol] <=> 2-Oxoglutarate [mitochondria] + Sodium [mitochondria]

63. Dicarboxylate/tricarboxylate carrier (akg:cit), mitochondrial
   2-Oxoglutarate [cytosol] + Citrate [mitochondria] <=> 2-Oxoglutarate [mitochondria] + Citrate [cytosol]
   Genes: Cre16.g672650.t1.2

64. Dicarboxylate/tricarboxylate carrier (mal:akg), mitochondrial
   L-Malate [cytosol] + 2-Oxoglutarate [mitochondria] <=> L-Malate [mitochondria] + 2-Oxoglutarate [cytosol]
   Genes: Cre16.g672650.t1.2

65. Dicarboxylate/tricarboxylate carrier (oaa:akg), mitochondrial
   Oxaloacetate [cytosol] + 2-Oxoglutarate [mitochondria] <=> Oxaloacetate [mitochondria] + 2-Oxoglutarate [cytosol]
   Genes: Cre16.g672650.t1.2

66. Dicarboxylate/tricarboxylate carrier (mal:oaa), mitochondrial
   L-Malate [mitochondria] + Oxaloacetate [cytosol] <=> L-Malate [cytosol] + Oxaloacetate [mitochondria]
   Genes: Cre16.g672650.t1.2

67. dicarboxylate transport, mitochondrial
   L-Malate [cytosol] + Succinate [mitochondria] <=> L-Malate [mitochondria] + Succinate [cytosol]

68. L-malate transport to mitochondria by sodium-ion symport
   L-Malate [cytosol] + Sodium [cytosol] <=> L-Malate [mitochondria] + Sodium [mitochondria]

69. Dicarboxylate/tricarboxylate carrier (mal:cit), mitochondrial
   L-Malate [cytosol] + Citrate [mitochondria] <=> L-Malate [mitochondria] + Citrate [cytosol]
   Genes: Cre16.g672650.t1.2

70. Dicarboxylate/tricarboxylate carrier (cit:icit), mitochondrial
   Citrate [cytosol] + Isocitrate [mitochondria] <=> Citrate [mitochondria] + Isocitrate [cytosol]
   Genes: Cre16.g672650.t1.2

71. Dicarboxylate/tricarboxylate carrier (oaa:cit), mitochondrial
   Oxaloacetate [cytosol] + Citrate [mitochondria] <=> Oxaloacetate [mitochondria] + Citrate [cytosol]
   Genes: Cre16.g672650.t1.2

72. Dicarboxylate/tricarboxylate carrier (mal:icit), mitochondrial
   L-Malate [cytosol] + Isocitrate [mitochondria] <=> L-Malate [mitochondria] + Isocitrate [cytosol]
   Genes: Cre16.g672650.t1.2

73. Succinate/fumarate antiporter, mitochondrial
   Fumarate [mitochondria] + Succinate [cytosol] <=> Fumarate [cytosol] + Succinate [mitochondria]
   Genes: Cre06.g260200.t1.2

74. protoheme transport (mitochondria)
   Protoheme [cytosol] <=> Protoheme [mitochondria]

75. Phosphate carrier, mitochondrial
   Phosphate [cytosol] <=> Phosphate [mitochondria]
   Genes: Cre03.g172300.t1.2

76. Pi:Na+ symporter, mitochondrial
   Phosphate [cytosol] + Sodium [cytosol] <=> Phosphate [mitochondria] + Sodium [mitochondria]
   Genes: Cre16.g676757.t1.1 or Cre16.g676757.t2.1 or Cre12.g489400.t1.2 or Cre12.g491600.t1.1 or Cre02.g144650.t1.2 or Cre02.g144750.t1.1 or Cre07.g325740.t1.1 or Cre07.g325741.t1.1 or Cre02.g144700.t1.2

77. phosphate transport, mitochondrial
   H+ [cytosol] + Phosphate [cytosol] <=> H+ [mitochondria] + Phosphate [mitochondria]
   Genes: Cre16.g686750.t1.2 or Cre16.g686850.t1.2 or Cre02.g075050.t1.2

78. palmitoyl-CoA transport (mitochondria)
   Palmitoyl-CoA (n-C16:0CoA) [mitochondria] <=> Palmitoyl-CoA (n-C16:0CoA) [cytosol]

79. pantothentate transport, mitochondria
   (R)-Pantothenate [cytosol] <=> (R)-Pantothenate [mitochondria]

80. propanoate transport, mitochondria
   Propionate (n-C3:0) [cytosol] <=> Propionate (n-C3:0) [mitochondria]

81. propanoyl-CoA transport, mitochondria
   Propanoyl-CoA [cytosol] <=> Propanoyl-CoA [mitochondria]

82. Proline/Na+ symporter, mitochondrial
   L-Proline [cytosol] + Sodium [cytosol] <=> L-Proline [mitochondria] + Sodium [mitochondria]
   Genes: Cre02.g112000.t1.1 or Cre06.g273200.t1.1

83. Proline/H+ symporter, mitochondrial
   L-Proline [cytosol] + H+ [cytosol] <=> L-Proline [mitochondria] + H+ [mitochondria]
   Genes: Cre02.g112000.t1.1 or Cre06.g273200.t1.1

84. pyruvate transport by free diffusion, mitochondrial
   Pyruvate [cytosol] <=> Pyruvate [mitochondria]

85. Selenite transport via diffusion, mitochondria
   Selenite [cytosol] <=> Selenite [mitochondria]

86. Neutral amino acid transporter (ser-L), mitochondrial
   L-Serine [cytosol] + Sodium [cytosol] <=> L-Serine [mitochondria] + Sodium [mitochondria]
   Genes: Cre02.g112000.t1.1

87. Amino acid transporter (ser-L), mitochondrial
   L-Serine [cytosol] + H+ [cytosol] <=> L-Serine [mitochondria] + H+ [mitochondria]
   Genes: Cre01.g041050.t1.1 or Cre01.g041050.t2.1 or Cre07.g329050.t1.2

88. Sulfate:Na+ symporter, mitochondrial
   Sulfate [cytosol] + Sodium [cytosol] <=> Sulfate [mitochondria] + Sodium [mitochondria]

89. spermidine:proton antiporter (reversible), mitochondria
   Spermidine [cytosol] + H+ [mitochondria] <=> Spermidine [mitochondria] + H+ [cytosol]
   Genes: Cre02.g095076.t1.1

90. Tetrahydrofolate uptake carrier, mitochondria
   5,6,7,8-Tetrahydrofolate [cytosol] + H+ [cytosol] <=> 5,6,7,8-Tetrahydrofolate [mitochondria] + H+ [mitochondria]
   Genes: Cre01.g007737.t1.1

91. Neutral amino acid transporter (thr-L), mitochondrial
   L-Threonine [cytosol] + Sodium [cytosol] <=> L-Threonine [mitochondria] + Sodium [mitochondria]
   Genes: Cre02.g112000.t1.1

92. Amino acid transporter (thr-L), mitochondrial
   L-Threonine [cytosol] + H+ [cytosol] <=> L-Threonine [mitochondria] + H+ [mitochondria]
   Genes: Cre01.g041050.t1.1 or Cre01.g041050.t2.1 or Cre07.g329050.t1.2

93. Tyrosine permease, mitochondrial
   L-Tyrosine [cytosol] + H+ [cytosol] <=> L-Tyrosine [mitochondria] + H+ [mitochondria]
   Genes: Cre13.g572200.t1.2

94. udp intracellular transport, mitochondria
   UDP [cytosol] <=> UDP [mitochondria]

95. Urate permease, mitochondrial
   Urate [cytosol] + H+ [cytosol] <=> Urate [mitochondria] + H+ [mitochondria]
   Genes: Cre10.g433200.t1.2 or Cre10.g433250.t1.2 or Cre10.g442600.t1.2 or Cre10.g442600.t2.1 or Cre10.g442800.t1.1

96. Urea active transporter, mitochondrial
   Urea [cytosol] + Sodium [cytosol] <=> Urea [mitochondria] + Sodium [mitochondria]
   Genes: Cre17.g703800.t1.1 or Cre08.g360200.t1.2 or Cre08.g360250.t1.2

97. utp transport, mitochondria
   UTP [cytosol] <=> UTP [mitochondria]

98. Amino acid transporter (val-L), mitochondrial
   L-Valine [cytosol] + H+ [cytosol] <=> L-Valine [mitochondria] + H+ [mitochondria]
   Genes: Cre01.g041050.t1.1 or Cre01.g041050.t2.1 or Cre07.g329050.t1.2

99. Ascorbate transport, mitochondria
   Ascorbate [cytosol] <=> Ascorbate [mitochondria]

100. biotin transport, mitochondria
   Biotin [cytosol] <=> Biotin [mitochondria]

101. 5-Phospho-alpha-D-ribose 1-diphosphate transport, mitochondria
   5-Phospho-alpha-D-ribose 1-diphosphate [cytosol] <=> 5-Phospho-alpha-D-ribose 1-diphosphate [mitochondria]

102. Nicotinate D-ribonucleotide transport, mitochondria
   Nicotinate D-ribonucleotide [mitochondria] <=> Nicotinate D-ribonucleotide [cytosol]

103. (S)-ureidoglycolate transport, mitochondria
   (-)-Ureidoglycolate [cytosol] <=> (-)-Ureidoglycolate [mitochondria]

104. Thiamine diphosphate transport, mitochondria
   Thiamine diphosphate [cytosol] <=> Thiamine diphosphate [mitochondria]

105. Thiosulfate transport, mitochondria
   Thiosulfate [cytosol] <=> Thiosulfate [mitochondria]

106. 2-(2-Carboxy-4-methylthiazol-5-yl)ethyl phosphate transport, mitochondria
   2-(2-Carboxy-4-methylthiazol-5-yl)ethyl phosphate [cytosol] <=> 2-(2-Carboxy-4-methylthiazol-5-yl)ethyl phosphate [mitochondria]

107. Nicotinamide transport, mitochondria
   Nicotinamide [cytosol] <=> Nicotinamide [mitochondria]

108. sulfur transport, mitochondria
   Sulfur [cytosol] <=> Sulfur [mitochondria]

109. PAPS:PAP antiporter, mitochondria
   3'-Phosphoadenylyl sulfate [mitochondria] + Adenosine 3',5'-bisphosphate [cytosol] <=> 3'-Phosphoadenylyl sulfate [cytosol] + Adenosine 3',5'-bisphosphate [mitochondria]
   Genes: Cre06.g260100.t1.2

110. Dihydroxyacetone phosphate transport, mitochondria
   Dihydroxyacetone phosphate [cytosol] <=> Dihydroxyacetone phosphate [mitochondria]

111. cysteine transport, mitochondria
   L-Cysteine [cytosol] <=> L-Cysteine [mitochondria]

112. sulfite tranport, mitochondria
   HSO3- [cytosol] <=> HSO3- [mitochondria]

113. Gamma-aminobutyric acid permease, mitochondrial
   4-Aminobutanoate [cytosol] + H+ [cytosol] => 4-Aminobutanoate [mitochondria] + H+ [mitochondria]
   Genes: Cre04.g226150.t1.1

114. efflux pump for O-acetylserine, mitochondria
   O-Acetyl-L-serine [mitochondria] => O-Acetyl-L-serine [cytosol]
   Genes: Cre12.g507950.t1.1

115. ADP/ATP transporter, mitochondrial
   ADP [mitochondria] + ATP [cytosol] + 3 H+ [mitochondria] => ADP [cytosol] + ATP [mitochondria] + 3 H+ [cytosol]
   Genes: Cre06.g307300.t1.1 or Cre09.g386650.t1.2 or Cre09.g386650.t2.1 or Cre09.g394800.t1.1

116. formate transport out via proton symport, mitochondrial
   Formate [mitochondria] + H+ [mitochondria] => Formate [cytosol] + H+ [cytosol]
   Genes: Cre01.g012050.t1.2 or Cre04.g217915.t1.1 or Cre07.g335600.t1.2

117. Vacuolar amino acid transporter (gln-L), mitochondrial
   L-Glutamine [cytosol] + H+ [cytosol] => L-Glutamine [mitochondria] + H+ [mitochondria]
   Genes: Cre13.g572200.t1.2

118. hco3 transport, mitochondria
   H+ [cytosol] + Bicarbonate [cytosol] => H+ [mitochondria] + Bicarbonate [mitochondria]

119. Na+-translocating F-type ATPase, mitochondrial, EC 3.6.3.15, 3.6.3.7
   Sodium [mitochondria] + ATP [mitochondria] + H2O [mitochondria] => Sodium [cytosol] + ADP [mitochondria] + Phosphate [mitochondria] + H+ [mitochondria]
   Genes: Cre17.g698000.t1.2 and (Cre10.g419050.t1.1 or Cre10.g419050.t2.1 or Cre02.g116750.t1.1 or Cre02.g116750.t2.1)

120. nadh transport, mitochondrial
   NADH [cytosol] => NADH [mitochondria]

121. putrecine:proton symporter (irreversible), mitochondria
   Putrescine [cytosol] + H+ [cytosol] => Putrescine [mitochondria] + H+ [mitochondria]
   Genes: Cre06.g292350.t1.2

122. spermidine:proton symporter (irreversible), mitochondria
   Spermidine [cytosol] + H+ [cytosol] => Spermidine [mitochondria] + H+ [mitochondria]
   Genes: Cre06.g292350.t1.2

123. Thiosulfate porter, mitochondria, EC 3.6.3.25
   Thiosulfate [cytosol] + ATP [cytosol] + H2O [cytosol] => Thiosulfate [mitochondria] + ADP [cytosol] + Phosphate [cytosol] + H+ [cytosol]
   Genes: Cre06.g257000.t1.2 and (Cre07.g348600.t1.1 or Cre06.g273750.t1.1 or Cre14.g616900.t1.2)

124. L-Galactono-1,4-lactone transport, mitochondrial
   L-Galactono-1,4-lactone [cytosol] + H+ [cytosol] => L-Galactono-1,4-lactone [mitochondria] + H+ [mitochondria]

125. arginine transport, mitochondria
   L-Arginine [cytosol] <=> L-Arginine [mitochondria]

126. mitochondrial basic amino acid transporter, orn for arg-L
   L-Ornithine [cytosol] + L-Arginine [mitochondria] <=> L-Ornithine [mitochondria] + L-Arginine [cytosol]
   Genes: Cre17.g747797.t1.1 or Cre17.g747797.t2.1

127. Glutamate:Na+ symporter, mitochondrial
   L-Glutamate [cytosol] + Sodium [cytosol] <=> L-Glutamate [mitochondria] + Sodium [mitochondria]
   Genes: Cre10.g456400.t1.1 or Cre10.g456400.t2.1

128. Amino acid transporter (glu-L), mitochondrial
   L-Glutamate [cytosol] + H+ [cytosol] <=> L-Glutamate [mitochondria] + H+ [mitochondria]
   Genes: Cre06.g264450.t1.2

129. Glutamate:gamma-aminobutyrate antiporter, mitochondrial irreversible
   4-Aminobutanoate [cytosol] + L-Glutamate [mitochondria] => 4-Aminobutanoate [mitochondria] + L-Glutamate [cytosol]
   Genes: Cre06.g292350.t1.2

Genes: Cre01.g007737.t1.1, Cre07.g339554.t1.2, Cre16.g690319.t1.1, Cre16.g672650.t1.2, Cre02.g112000.t1.1, Cre01.g041050.t1.1, Cre01.g041050.t2.1, Cre07.g329050.t1.2, Cre09.g389356.t1.1, Cre06.g286250.t1.2, Cre13.g572200.t1.2, Cre10.g456400.t1.1, Cre10.g456400.t2.1, Cre06.g264450.t1.2, Cre03.g200543.t1.1, Cre12.g549300.t1.2, Cre17.g711250.t1.2, Cre16.g671250.t1.2, Cre09.g395288.t1.1, Cre16.g665100.t1.1, Cre13.g569850.t1.2, Cre02.g111050.t1.1, Cre03.g159254.t1.2, Cre03.g159254.t2.1, Cre07.g355650.t1.1, Cre09.g400750.t1.2, Cre14.g629920.t1.1, Cre06.g293051.t1.1, Cre12.g531000.t1.2, Cre12.g531000.t2.1, Cre17.g747797.t1.1, Cre17.g747797.t2.1, Cre03.g172300.t1.2, Cre16.g676757.t1.1, Cre16.g676757.t2.1, Cre12.g489400.t1.2, Cre12.g491600.t1.1, Cre02.g144650.t1.2, Cre02.g144750.t1.1, Cre07.g325740.t1.1, Cre07.g325741.t1.1, Cre02.g144700.t1.2, Cre16.g686750.t1.2, Cre16.g686850.t1.2, Cre02.g075050.t1.2, Cre06.g273200.t1.1, Cre02.g095076.t1.1, Cre06.g260200.t1.2, Cre10.g433200.t1.2, Cre10.g433250.t1.2, Cre10.g442600.t1.2, Cre10.g442600.t2.1, Cre10.g442800.t1.1, Cre17.g703800.t1.1, Cre08.g360200.t1.2, Cre08.g360250.t1.2, Cre06.g260100.t1.2, Cre04.g226150.t1.1, Cre12.g507950.t1.1, Cre06.g307300.t1.1, Cre09.g386650.t1.2, Cre09.g386650.t2.1, Cre09.g394800.t1.1, Cre01.g012050.t1.2, Cre04.g217915.t1.1, Cre07.g335600.t1.2, Cre06.g292350.t1.2, Cre17.g698000.t1.2, Cre10.g419050.t1.1, Cre10.g419050.t2.1, Cre02.g116750.t1.1, Cre02.g116750.t2.1, Cre06.g257000.t1.2, Cre07.g348600.t1.1, Cre06.g273750.t1.1, Cre14.g616900.t1.2

Subsystem: Transport, mitochondria